One subsystem of AGORA2 Rhizobium leguminosarum bv viciae WSM1481, a genome-scale metabolic model of Rhizobium leguminosarum bv viciae WSM1481, version 2.01: 18 reactions and 14 genes.

1. Cytosine Deaminase, EC 3.5.4.1
   cytosine + H2O + H+ → Ammonium + uracil  (cytosol)
   Genes: RLEG19_RS0129335 or RLEG19_RS0134260
   Rhea 20608; KEGG R00974; MetaNetX MNXR96927

2. Dihydrouracil Dehydrogenase (NADP), EC 1.3.1.2
   5,6-dihydrouracil + NADP+ ⇌ H+ + NADPH + uracil  (cytosol)
   Genes: RLEG19_RS0108285
   Rhea 18096; KEGG R00978; MetaNetX MNXR97814

3. Dihydropyrimidinase (5, 6-Dihydrouracil), EC 3.5.2.2
   5,6-dihydrouracil + H2O → N-carbamoyl-beta-alaninate + H+  (cytosol)
   Genes: RLEG19_RS0128470 or RLEG19_RS0108345 or RLEG19_RS0112470
   Rhea 16124; KEGG R02269; MetaNetX MNXR97432

4. B-Ureidopropionase, EC 3.5.1.6
   N-carbamoyl-beta-alaninate + H2O + 2 H+ → beta-alanine + CO2 + Ammonium  (cytosol)
   Genes: RLEG19_RS0108335
   KEGG R00905; MetaNetX MNXR96347

5. Dihydropyrimidinase (Dihydrothymine), EC 3.5.2.2
   5,6-dihydrothymine + H2O → 3-Ureidoisobutyrate + H+  (cytosol)
   Genes: RLEG19_RS0108345 or RLEG19_RS0112470 or RLEG19_RS0128470
   MetaNetX MNXR97433

6. Beta-Ureidopropionase (D-3-Amino-Isobutanoate Forming)
   3-Ureidoisobutyrate + H2O + 2 H+ → D-3-Amino-isobutanoate + CO2 + Ammonium  (cytosol)
   Genes: RLEG19_RS0108335
   MetaNetX MNXR96346

7. Dihydrothymin Dehydrogenase (NADP), EC 1.3.1.2
   5,6-dihydrothymine + NADP+ ⇌ H+ + NADPH + Thymine  (cytosol)
   Genes: RLEG19_RS0108285
   MetaNetX MNXR97815

8. Thymidine Phosphorylase, EC 2.4.2.2, 2.4.2.4
   phosphate + Thymidine ⇌ 2-Deoxy-D-ribose 1-phosphate + Thymine  (cytosol)
   Genes: RLEG19_RS0114860
   KEGG R01570; MetaNetX MNXR104887

9. DUTP Diphosphatase, EC 3.6.1.-, 3.6.1.23, 3.6.1.9
   dUTP + H2O → dUMP + H+ + Diphosphate  (cytosol)
   Genes: RLEG19_RS0115640
   Rhea 10251; KEGG R02100; MetaNetX MNXR97822

10. 5-Nucleotidase (dUMP), EC 3.1.3.5, 3.1.3.89
   dUMP + H2O → Deoxyuridine + phosphate  (cytosol)
   Genes: RLEG19_RS0110020 or RLEG19_RS0124860
   Rhea 29358; KEGG R02102; MetaNetX MNXR102028

11. 5-Methylcytosine aminohydrolase, EC 3.5.4.1
   5-Methylcytosine + H2O + H+ → Ammonium + Thymine  (cytosol)
   Genes: RLEG19_RS0129335 or RLEG19_RS0134260
   MetaNetX MNXR83288

12. 5-Nucleotidase (dCMP), EC 3.1.3.5, 3.1.3.89
   dCMP + H2O → Deoxycytidine + phosphate  (cytosol)
   Genes: RLEG19_RS0110020
   Rhea 29366; KEGG R01664; MetaNetX MNXR102033

13. Deoxycytidine Deaminase, EC 3.5.4.5
   Deoxycytidine + H2O + H+ → Deoxyuridine + Ammonium  (cytosol)
   Genes: RLEG19_RS0114845
   Rhea 13436; KEGG R02485; MetaNetX MNXR97207

14. 5-Nucleotidase (CMP), EC 3.1.3.5, 3.1.3.91
   CMP + H2O → Cytidine + phosphate  (cytosol)
   Genes: RLEG19_RS0110020
   Rhea 29370; KEGG R00511; MetaNetX MNXR102034

15. Cytidine Deaminase, EC 3.5.4.5
   Cytidine + H2O + H+ → Ammonium + Uridine  (cytosol)
   Genes: RLEG19_RS0114845
   Rhea 16072; KEGG R01878; MetaNetX MNXR97039

16. 5-Nucleotidase (dTMP), EC 3.1.3.35, 3.1.3.5, 3.1.3.89
   dTMP + H2O → phosphate + Thymidine  (cytosol)
   Genes: RLEG19_RS0110020
   Rhea 11083; KEGG R01569; MetaNetX MNXR102035

17. P1,P4-Bis(5-nucleosyl)-tetraphosphate nucleotidohydrolase, EC 3.6.1.17
   H2O + P1,P4-Bis(5-uridyl) tetraphosphate; UppppU ⇌ 2 H+ + UMP + UTP  (cytosol)
   Genes: RLEG19_RS0100155 or RLEG19_RS0136345
   MetaNetX MNXR73713

18. 5-Nucleotidase (UMP), EC 3.1.3.5
   H2O + UMP → phosphate + Uridine  (cytosol)
   Genes: RLEG19_RS0110020
   Rhea 29362; KEGG R00963; MetaNetX MNXR102032

Subsystem: Pyrimidine catabolism